ModelinRefCondition_peptido_syn (SystemsBioinformatics/cbmpy): Tyrosine, Tryptophan, and Phenylalanine Metabolism
Organism: an organism or community that the file does not name
19 reactions.
The model file names no subsystems; reactions are grouped by the subsystem or pathway that their identifiers have in BiGG, VMH, KEGG or MetaCyc, so a group may be only a fragment of its pathway.

- 2-Oxoglutarate + L-Tyrosine <=> 3-(4-Hydroxyphenyl)pyruvate + L-Glutamate in the cytosol. tyrosine transaminase (EC 2.6.1.1, 2.6.1.5, 2.6.1.57), no gene assigned.
- 2-Oxoglutarate + L-Phenylalanine <=> L-Glutamate + Phenylpyruvate in the cytosol. phenylalanine transaminase (EC 2.6.1.1, 2.6.1.5, 2.6.1.57), no gene assigned.
- ATP + Shikimate => ADP + H+ + Shikimate 5-phosphate in the cytosol. shikimate kinase (EC 2.7.1.71), no gene assigned.
- 5-O-(1-Carboxyvinyl)-3-phosphoshikimate => Phosphate + chorismate in the cytosol. chorismate synthase (EC 4.2.3.5), no gene assigned.
- L-Glutamine + chorismate => H+ + L-Glutamate + Pyruvate + Anthranilate in the cytosol. anthranilate synthase (EC 4.1.3.27), no gene assigned.
- 5-Phospho-alpha-D-ribose 1-diphosphate + Anthranilate => Diphosphate + N-(5-Phospho-D-ribosyl)anthranilate in the cytosol. anthranilate phosphoribosyltransferase (EC 2.4.2.18), no gene assigned.
- N-(5-Phospho-D-ribosyl)anthranilate => 1-(2-Carboxyphenylamino)-1-deoxy-D-ribulose 5-phosphate in the cytosol. phosphoribosylanthranilate isomerase (irreversible) (EC 5.3.1.24), no gene assigned.
- H+ + 1-(2-Carboxyphenylamino)-1-deoxy-D-ribulose 5-phosphate => CO2 + H2O + C'-(3-Indolyl)-glycerol 3-phosphate in the cytosol. indole-3-glycerol-phosphate synthase (EC 4.1.1.48), no gene assigned.
- C'-(3-Indolyl)-glycerol 3-phosphate => Glyceraldehyde 3-phosphate + Indole in the cytosol. Tryptophan synthase (indoleglycerol phosphate) (EC 4.1.2.8, 4.2.1.20), no gene assigned.
- Indole + L-Serine <=> L-Tryptophan + H2O in the cytosol. Tryptophan synthase (indole) (EC 4.2.1.122, 4.2.1.20), no gene assigned.
- L-Serine + C'-(3-Indolyl)-glycerol 3-phosphate => H2O + Glyceraldehyde 3-phosphate + L-Tryptophan in the cytosol. tryptophan synthase (indoleglycerol phosphate) (EC 4.2.1.20), no gene assigned.
- chorismate => Prephenate in the cytosol. chorismate mutase (EC 5.4.99.5), no gene assigned.
- H+ + Prephenate => CO2 + H2O + Phenylpyruvate in the cytosol. prephenate dehydratase (EC 4.2.1.51, 4.2.1.91), no gene assigned.
- NAD+ + Prephenate => NADH + 3-(4-Hydroxyphenyl)pyruvate + CO2 in the cytosol. prephenate dehydrogenase (EC 1.3.1.12), no gene assigned.
- H2O + Indole-3-acetamide => Ammonium + Indole-3-acetate in the cytosol. amidase (EC 3.5.1.4), no gene assigned.
- H2O + 2-Phenylacetamide => Ammonium + Phenylacetic acid in the cytosol. amidase (EC 3.5.1.11, 3.5.1.4), no gene assigned.
- H2O + D-Erythrose 4-phosphate + Phosphoenolpyruvate => Phosphate + 2-Dehydro-3-deoxy-D-arabino-heptonate 7-phosphate in the cytosol. 3-deoxy-D-arabino-heptulosonate 7-phosphate synthetase (EC 2.5.1.54), no gene assigned.
- 2-Dehydro-3-deoxy-D-arabino-heptonate 7-phosphate => Phosphate + 3-Dehydroquinate in the cytosol. 3-dehydroquinate synthase (EC 4.2.3.4), no gene assigned.
- 3-Dehydroquinate => H2O + 3-Dehydroshikimate in the cytosol. 3-dehydroquinate dehydratase, irreversible (EC 4.2.1.10), no gene assigned.